# Cardiolipin Biosynthesis CL(i-14:0/a-13:0/i-17:0/i-17:0) (SMP0061037, PW061987)

Organism: Homo sapiens
Category: Disease

## Description
Cardiolipin (CL) is an important component of the inner mitochondrial membrane where it constitutes about 20% of the total lipid composition. It is essential for the optimal function of numerous enzymes that are involved in mitochondrial energy metabolism. (Wikipedia) Cardiolipin biosynthesis occurs mainly in the mitochondria, but there also exists an alternative synthesis route for CDP-diacylglycerol that takes place in the endoplasmic reticulum. This second route may supplement this pathway. All membrane-localized enzymes are coloured dark green in the image. First, dihydroxyacetone phosphate (or glycerone phosphate) from glycolysis is used by the cytosolic enzyme glycerol-3-phosphate dehydrogenase [NAD(+)] to synthesize sn-glycerol 3-phosphate. Second, the mitochondrial outer membrane enzyme glycerol-3-phosphate acyltransferase esterifies an acyl-group to the sn-1 position of sn-glycerol 3-phosphate to form 1-acyl-sn-glycerol 3-phosphate (lysophosphatidic acid or LPA). Third, the enzyme 1-acyl-sn-glycerol-3-phosphate acyltransferase converts LPA into phosphatidic acid (PA or 1,2-diacyl-sn-glycerol 3-phosphate) by esterifying an acyl-group to the sn-2 position of the glycerol backbone. PA is then transferred to the inner mitochondrial membrane to continue cardiolipin synthesis. Fourth, magnesium-dependent phosphatidate cytidylyltransferase catalyzes the conversion of PA into CDP-diacylglycerol. Fifth, CDP-diacylglycerol--glycerol-3-phosphate 3-phosphatidyltransferase synthesizes phosphatidylglycerophosphate (PGP). Sixth, phosphatidylglycerophosphatase and protein-tyrosine phosphatase dephosphorylates PGP to form phosphatidylglycerol (PG). Last, cardiolipin synthase catalyzes the synthesis of cardiolipin by transferring a phosphatidyl group from a second CDP-diacylglycerol to PG. It requires a divalent metal cation cofactor. Newly synthesized cardiolipins undergo remodeling, a process carried out by the enzyme tafazzin. A mutated tafazzin gene disrupts this post-synthetic remodeling and causes Barth syndrome (BTHS), an X-linked human disease (PMID: 16973164). BTHS patients seem to lack acyl specificity and consequently, many potential cardiolipin species can exist (PMID: 16226238).

## Proteins
Phosphatidate cytidylyltransferase 2 (CDS2, O95674); Cardiolipin synthase (CRLS1, Q9UJA2); CDP-diacylglycerol--glycerol-3-phosphate 3-phosphatidyltransferase, mitochondrial (PGS1, Q32NB8); Glycerol-3-phosphate acyltransferase 1, mitochondrial (GPAM, Q9HCL2); Glycerol-3-phosphate dehydrogenase [NAD(+)], cytoplasmic (GPD1, P21695); Phosphatidylglycerophosphatase and protein-tyrosine phosphatase 1 (PTPMT1, Q8WUK0); 1-acyl-sn-glycerol-3-phosphate acyltransferase epsilon (AGPAT5, Q9NUQ2)

## Metabolites
Anteisotridecanoyl-CoA; CDP-DG(i-14:0/a-13:0); CDP-DG(i-17:0/i-17:0); CL(i-14:0/a-13:0/i-17:0/i-17:0); Coenzyme A; Cytidine monophosphate; Cytidine triphosphate; Dihydroxyacetone phosphate; Glycerol 3-phosphate; Hydrogen Ion; Isotetradecanoyl-CoA; LPA(i-14:0/0:0); NAD; NADH; PA(i-14:0/a-13:0); PG(i-14:0/a-13:0); PGP(i-14:0/a-13:0); Phosphate; Pyrophosphate; Water

## Reactions
1. NADH + Dihydroxyacetone phosphate + Hydrogen Ion => NAD + Glycerol 3-phosphate; catalyst: Glycerol-3-phosphate dehydrogenase [NAD(+)], cytoplasmic (GPD1)
2. Isotetradecanoyl-CoA + Glycerol 3-phosphate => Coenzyme A + LPA(i-14:0/0:0); catalyst: Glycerol-3-phosphate acyltransferase 1, mitochondrial (GPAM)
3. LPA(i-14:0/0:0) + Anteisotridecanoyl-CoA => Coenzyme A + PA(i-14:0/a-13:0); catalyst: 1-acyl-sn-glycerol-3-phosphate acyltransferase epsilon (AGPAT5)
4. Cytidine triphosphate + PA(i-14:0/a-13:0) => CDP-DG(i-14:0/a-13:0) + Pyrophosphate; catalyst: Phosphatidate cytidylyltransferase 2 (CDS2); EC 2.7.7.41
5. CDP-DG(i-14:0/a-13:0) + Glycerol 3-phosphate => Cytidine monophosphate + PGP(i-14:0/a-13:0); catalyst: CDP-diacylglycerol--glycerol-3-phosphate 3-phosphatidyltransferase, mitochondrial (PGS1); EC 2.7.8.5
6. Water + PGP(i-14:0/a-13:0) => PG(i-14:0/a-13:0) + Phosphate; catalyst: Phosphatidylglycerophosphatase and protein-tyrosine phosphatase 1 (PTPMT1)
7. CDP-DG(i-17:0/i-17:0) + PG(i-14:0/a-13:0) => Cytidine monophosphate + CL(i-14:0/a-13:0/i-17:0/i-17:0); catalyst: Cardiolipin synthase (CRLS1)

## Linked pathways
Glycolysis via Dihydroxyacetone phosphate

## References
PMID 16678169, PMID 21173190, PMID 22409430, PMID 18238778, PMID 16460752, PMID 24549054, PMID 7772607, PMID 14702039, PMID 17974005